Pathway: Biosynthesis of nucleotide sugars - Deferrivibrio metallireducens V6Fe1
KEGG pathway dmf01250
Organism: Deferrivibrio metallireducens V6Fe1
The steps and any description are KEGG's general ones. This genome's genes are matched to them by orthology.
Only part of this genome's gene assignments is listed here.
Class: Pathway map

## Reactions
- alpha-D-Glucosamine 1-phosphate => N-Acetyl-alpha-D-glucosamine 1-phosphate. Acetyl-CoA + alpha-D-Glucosamine 1-phosphate <=> CoA + N-Acetyl-alpha-D-glucosamine 1-phosphate (R05332, EC 2.3.1.157). Catalysed by bifunctional UDP-N-acetylglucosamine pyrophosphorylase / glucosamine-1-phosphate N-acetyltransferase: glmU (DSN97_06975).
- N-Acetyl-alpha-D-glucosamine 1-phosphate => UDP-N-acetyl-alpha-D-glucosamine. UTP + N-Acetyl-alpha-D-glucosamine 1-phosphate <=> Diphosphate + UDP-N-acetyl-alpha-D-glucosamine (R00416, EC 2.7.7.23). Catalysed by bifunctional UDP-N-acetylglucosamine pyrophosphorylase / glucosamine-1-phosphate N-acetyltransferase: glmU.
- 2,4-Bis(acetamido)-2,4,6-trideoxy-beta-L-altropyranose => Pseudaminic acid. 2,4-Bis(acetamido)-2,4,6-trideoxy-beta-L-altropyranose + Phosphoenolpyruvate + H2O <=> Pseudaminic acid + Orthophosphate (R09841, EC 2.5.1.97). Catalysed by pseudaminic acid synthase: pseI (DSN97_01710).
- UDP-glucose <=> UDP-alpha-D-galactose (R00291, EC 5.1.3.2). Catalysed by UDP-glucose 4-epimerase: galE (DSN97_06965).
